AGORA2 Streptococcus intermedius F0395: Galactose metabolism
Organism: Streptococcus intermedius F0395
12 reactions and 20 genes.

1. 6-phospho-beta-galactosidase (6PGALSZ), EC 3.2.1.85
   H2O + Lactose 6-phosphate <=> 6-Phospho-D-galactose + D-glucose  (cytosol)

2. 6-phospho-beta-galactosidase (6PGALSZ2i), EC 3.2.1.85
   H2O + Lactose 6-phosphate <=> 6-Phospho-D-galactose + beta D-glucose  (cytosol)
   Genes: HMPREF9682_RS00865 or HMPREF9682_RS01380 or WP_003068615.1 or HMPREF9682_RS00870

3. galactose-6-phosphate isomerase (GAL6PI), EC 5.3.1.26
   6-Phospho-D-galactose <=> D-Tagatose 6-phosphate  (cytosol)
   Genes: HMPREF9682_RS01345 or HMPREF9682_RS01350

4. 3-Ketolactose galactohydrolase (KLGH)
   3-Ketolactose + H2O <=> 3-Keto-beta-D-galactose + beta D-glucose  (cytosol)
   Genes: HMPREF9682_RS08200 or WP_003071229.1

5. b-galactosidase (LACZ), EC 3.2.1.23
   H2O + Lactose => D-Galactose + D-glucose  (cytosol)
   Genes: (WP_003071229.1 or HMPREF9682_RS08200) or (WP_003071229.1 or HMPREF9682_RS08200)

6. Galactokinase (GALK), EC 2.7.1.6
   ATP + D-Galactose => ADP + D-galactopyranose 1-phosphate + H+  (cytosol)
   Genes: WP_003069447.1 or HMPREF9682_RS03415

7. galactose-1-phosphate uridylyltransferase (irreversible) (GALTi)
   D-galactopyranose 1-phosphate + H+ + UTP => Diphosphate + UDP-D-galactose(2-)  (cytosol)
   Genes: HMPREF9682_RS03410 or WP_003069445.1

8. UDPglucose 4-Epimerase (UDPG4E), EC 5.1.3.2
   UDPglucose <=> UDP-D-galactose(2-)  (cytosol)
   Genes: HMPREF9682_RS01530 or WP_003068678.1

9. UDPglucose-Hexose-1-Phosphate Uridylyltransferase (UGLT), EC 2.7.7.12
   D-galactopyranose 1-phosphate + UDPglucose <=> D-Glucose 1-phosphate + UDP-D-galactose(2-)  (cytosol)

10. UTP-Glucose-1-Phosphate Uridylyltransferase (GALU), EC 2.7.7.9
   D-Glucose 1-phosphate + H+ + UTP <=> Diphosphate + UDPglucose  (cytosol)
   Genes: HMPREF9682_RS07070 or WP_003070818.1

11. 1,4-Lactone hydroxyacylhydrolase (LHAH)
   1,4-Lactone + H2O <=> 4-Hydroxyacid + H+  (cytosol)
   Genes: WP_003071667.1

12. Tagatose-bisphosphate aldolase (TGBPA), EC 4.1.2.40
   D-Tagatose 1,6-biphosphate <=> Dihydroxyacetone phosphate + Glyceraldehyde 3-phosphate  (cytosol)
   Genes: HMPREF9682_RS01360 or HMPREF9682_RS00830 or HMPREF9682_RS08170

Genes: HMPREF9682_RS00865, HMPREF9682_RS01380, WP_003068615.1, HMPREF9682_RS00870, HMPREF9682_RS01345, HMPREF9682_RS01350, WP_003069447.1, HMPREF9682_RS03415, HMPREF9682_RS03410, WP_003069445.1, HMPREF9682_RS07070, WP_003070818.1, HMPREF9682_RS08200, WP_003071229.1, WP_003071667.1, HMPREF9682_RS01360, HMPREF9682_RS00830, HMPREF9682_RS08170, HMPREF9682_RS01530, WP_003068678.1